One subsystem of Lactobacillus johnsonii strain LJ0 (Tjmoutinho/Lactobacillus), a genome-scale metabolic model of Lactobacillus johnsonii: 7 reactions and 4 genes.
The model file names no subsystems; reactions are grouped by the subsystem or pathway that their identifiers have in BiGG, VMH, KEGG or MetaCyc, so a group may be only a fragment of its pathway.

1. UDP-N-acetylmuramoyl-L-alanyl-D-glutamate:L-lysine gamma-ligase (ADP-forming), EC 6.3.2.7
   ATP + L-Lysine + UDP-N-acetylmuramoyl-L-alanyl-D-glutamate <=> ADP + Phosphate + H+ + UDP-N-acetylmuramoyl-L-alanyl-D-glutamyl-L-lysine  (cytosol)
   Genes: 33959_._304_._peg_._1683

2. Undecaprenyl-diphosphate phosphohydrolase, EC 3.6.1.27
   H2O + Bactoprenyl diphosphate => Phosphate + 2 H+ + Undecaprenylphosphate  (cytosol)

3. UDPMurAc(oyl-L-Ala-D-gamma-Glu-L-Lys-D-Ala-D-Ala):undecaprenyl-phosphate phospho-N-acetylmuramoyl-pentapeptide-transferase, EC 2.7.8.13
   Undecaprenylphosphate + UDPMurAc(oyl-L-Ala-D-gamma-Glu-L-Lys-D-Ala-D-Ala) <=> UMP + MurAc(oyl-L-Ala-D-gamma-Glu-L-Lys-D-Ala-D-Ala)-diphospho- undecaprenol  (cytosol)
   Genes: 33959_._304_._peg_._435

4. UDP-N-acetylmuramoyl-L-alanyl-gamma-D-glutamyl-meso-2,6-diaminopimeloyl-D-alanyl-D-alanine:undecaprenyl-phosphate phospho-N-acetylmuramoyl-pentapeptide-transferase, EC 2.7.8.13
   Undecaprenylphosphate + UDP-N-acetylmuramoyl-L-alanyl-D-glutamyl-6-carboxy-L-lysyl-D-alanyl- D-alanine <=> UMP + Undecaprenyl-diphospho-N-acetylmuramoyl-L-alanyl-D-glutamyl-meso-2-6-diaminopimeloyl-D-alanyl-D-alanine  (cytosol)
   Genes: 33959_._304_._peg_._435

5. UDP-N-acetyl-D-glucosamine:undecaprenyl-diphospho-N-acetylmuramoyl-L-alanyl-gamma-D-glutamyl-meso-2,6-diaminopimeloyl-D-alanyl-D-alanine 4-beta-N-acetylglucosaminlytransferase, EC 2.4.1.227
   UDP-N-acetylglucosamine + Undecaprenyl-diphospho-N-acetylmuramoyl-L-alanyl-D-glutamyl-meso-2-6-diaminopimeloyl-D-alanyl-D-alanine <=> UDP + Undecaprenyl-diphospho-N-acetylmuramoyl--N-acetylglucosamine-L-ala-D-glu-meso-2-6-diaminopimeloyl-D-ala-D-ala  (cytosol)
   Genes: 33959_._304_._peg_._437

6. UDP-N-acetyl-D-glucosamine:N-acetyl-alpha-D-muramyl(oyl-L-Ala-gamma-D-Glu-L-Lys-D-Ala-D-Ala)-diphosphoundecaprenol 4-beta-N-acetylglucosaminlytransferase, EC 2.4.1.227
   UDP-N-acetylglucosamine + MurAc(oyl-L-Ala-D-gamma-Glu-L-Lys-D-Ala-D-Ala)-diphospho- undecaprenol <=> UDP + Undecaprenyl-diphospho-N-acetylmuramoyl-(N-acetylglucosamine)-L-alanyl-gamma-D-glutamyl-L-lysyl-D-alanyl-D-alanine  (cytosol)
   Genes: 33959_._304_._peg_._437

7. Undecaprenyl-diphospho-N-acetylmuramoyl-(N-acetylglucosamine)-L-alanyl-gamma-D-glutamyl-L-lysyl-D-alanyl-D-alanine:ammonia ligase (ADP-forming), EC 6.3.5.-
   ATP + NH3 + Undecaprenyl-diphospho-N-acetylmuramoyl-(N-acetylglucosamine)-L-alanyl-gamma-D-glutamyl-L-lysyl-D-alanyl-D-alanine => ADP + Phosphate + H+ + Undecaprenyl-diphospho-N-acetylmuramoyl-(N-acetylglucosamine)-L-alanyl-D-isoglutaminyl-L-lysyl-D-alanyl-D-alanine  (cytosol)
   Genes: 33959_._304_._peg_._1677

Genes: 33959_._304_._peg_._437, 33959_._304_._peg_._435, 33959_._304_._peg_._1683, 33959_._304_._peg_._1677

Subsystem: Peptidoglycan biosynthesis